lane122s000529_megahit (franciscozorrilla/soil_auxo): Fatty acid synthesis
Organism: an organism or community that the file does not name
4 reactions and 11 genes.
The model file names no subsystems; reactions are grouped by the subsystem or pathway that their identifiers have in BiGG, VMH, KEGG or MetaCyc, so a group may be only a fragment of its pathway.

reaction | equation | compartment | EC | gene rule | PMID
Fatty acid biosynthesis (n-C14:1) | Dodecanoyl-ACP (n-C12:0ACP) + 2 H+ + Malonyl-[acyl-carrier protein] + Nicotinamide adenine dinucleotide phosphate - reduced => Acyl carrier protein + CO2 + H2O + Nicotinamide adenine dinucleotide phosphate + Cis-tetradec-7-enoyl-[acyl-carrier protein] (n-C14:1) | cytosol | - | (k141_192_flag_1_multi_10_0000_len_43424_29 and k141_20_flag_1_multi_12_0000_len_6399_3) or (k141_192_flag_1_multi_10_0000_len_43424_29 and k141_444_flag_0_multi_9_9801_len_6933_6) | -
B-ketoacyl synthetase (octadecanoate) | Acetyl-CoA + 23 H+ + 8 Malonyl CoA + 16 Nicotinamide adenine dinucleotide phosphate - reduced => 8 CO2 + 9 Coenzyme A + 7 H2O + 16 Nicotinamide adenine dinucleotide phosphate + Octadecanoate (n-C18:0) | cytosol | 2.3.1.41 | (k141_162_flag_1_multi_8_0000_len_4269_4 and k141_217_flag_0_multi_11_0000_len_12441_6 and k141_217_flag_0_multi_11_0000_len_12441_7 and k141_324_flag_1_multi_11_0000_len_19404_16 and k141_324_flag_1_multi_11_0000_len_19404_17) or (k141_217_flag_0_multi_11_0000_len_12441_6 and k141_217_flag_0_multi_11_0000_len_12441_7 and k141_324_flag_1_multi_11_0000_len_19404_17 and k141_387_flag_1_multi_12_0000_len_20646_7 and k141_419_flag_1_multi_10_0000_len_27009_25 and k141_472_flag_1_multi_6_0000_len_4387_2) | -
B-ketoacyl synthetase (n-C18:1) | Acetyl-CoA + 22 H+ + 8 Malonyl CoA + 15 Nicotinamide adenine dinucleotide phosphate - reduced => 8 CO2 + 9 Coenzyme A + 7 H2O + 15 Nicotinamide adenine dinucleotide phosphate + Octadecenoate (n-C18:1) | cytosol | - | (k141_162_flag_1_multi_8_0000_len_4269_4 and k141_217_flag_0_multi_11_0000_len_12441_6 and k141_217_flag_0_multi_11_0000_len_12441_7 and k141_324_flag_1_multi_11_0000_len_19404_16 and k141_324_flag_1_multi_11_0000_len_19404_17) or (k141_217_flag_0_multi_11_0000_len_12441_6 and k141_217_flag_0_multi_11_0000_len_12441_7 and k141_324_flag_1_multi_11_0000_len_19404_17 and k141_387_flag_1_multi_12_0000_len_20646_7 and k141_419_flag_1_multi_10_0000_len_27009_25 and k141_472_flag_1_multi_6_0000_len_4387_2) | -
B-ketoacyl synthetase (n-C16:1) | Acetyl-CoA + 19 H+ + 7 Malonyl CoA + 13 Nicotinamide adenine dinucleotide phosphate - reduced => 7 CO2 + 8 Coenzyme A + 6 H2O + Hexadecenoate (n-C16:1) + 13 Nicotinamide adenine dinucleotide phosphate | cytosol | - | (k141_162_flag_1_multi_8_0000_len_4269_4 and k141_217_flag_0_multi_11_0000_len_12441_6 and k141_217_flag_0_multi_11_0000_len_12441_7 and k141_324_flag_1_multi_11_0000_len_19404_16 and k141_324_flag_1_multi_11_0000_len_19404_17) or (k141_217_flag_0_multi_11_0000_len_12441_6 and k141_217_flag_0_multi_11_0000_len_12441_7 and k141_324_flag_1_multi_11_0000_len_19404_17 and k141_387_flag_1_multi_12_0000_len_20646_7 and k141_419_flag_1_multi_10_0000_len_27009_25 and k141_472_flag_1_multi_6_0000_len_4387_2) | -

Genes: k141_192_flag_1_multi_10_0000_len_43424_29, k141_20_flag_1_multi_12_0000_len_6399_3, k141_444_flag_0_multi_9_9801_len_6933_6, k141_162_flag_1_multi_8_0000_len_4269_4, k141_217_flag_0_multi_11_0000_len_12441_6, k141_217_flag_0_multi_11_0000_len_12441_7, k141_324_flag_1_multi_11_0000_len_19404_16, k141_324_flag_1_multi_11_0000_len_19404_17, k141_387_flag_1_multi_12_0000_len_20646_7, k141_419_flag_1_multi_10_0000_len_27009_25, k141_472_flag_1_multi_6_0000_len_4387_2